Skeletal Muscle ['T3(81360)'] (ACabbia/tissueModels-distance): Cell Envelope Biosynthesis
Organism: an organism or community that the file does not name
6 reactions and 12 genes.
The model file names no subsystems; reactions are grouped by the subsystem or pathway that their identifiers have in BiGG, VMH, KEGG or MetaCyc, so a group may be only a fragment of its pathway.

- D-fructose 6-phosphate(2-) + L-glutamine → D-glucosamine 6-phosphate + L-glutamate(1-) in the cytoplasm. glutamine-fructose-6-phosphate transaminase (EC 2.6.1.16), encoded by HGNC:4241 or HGNC:4242.
- GDP(3-) + H+ + D-mannose 1-phosphate → GDP-alpha-D-mannose(2-) + phosphate in the cytoplasm. mannose-1-phosphate guanylyltransferase (GDP) (EC 2.7.7.22), encoded by HGNC:22923 or HGNC:22932.
- GDP-alpha-D-mannose(2-) → GDP-4-dehydro-6-deoxy-alpha-D-mannose(2-) + H2O in the cytoplasm. GDP-D-mannose dehydratase (EC 4.2.1.47), encoded by HGNC:4369.
- H2O + 1D-myo-inositol 1-phosphate(2-) → myo-inositol + phosphate in the cytoplasm. myo-inositol 1-phosphatase (EC 3.1.3.25), encoded by HGNC:6050 or HGNC:6051 or HGNC:7449 or HGNC:7450.
- 2-acetamido-2-deoxy-D-glucopyranose 1-phosphate + H+ + UTP(4-) → diphosphate(3-) + UDP-N-acetyl-alpha-D-glucosamine(2-) in the cytoplasm. UDP-N-acetylglucosamine diphosphorylase (EC 2.7.7.23), encoded by HGNC:12457 or HGNC:28082.
- H2O + 2 NAD(1-) + UDP-D-glucose(2-) → 3 H+ + 2 NADH(2-) + UDP-alpha-D-glucuronate(3-) in the cytoplasm. UDPglucose 6-dehydrogenase (EC 1.1.1.22), encoded by HGNC:12525.